TCA cycle VII (acetate-producers) in Streptococcus thermophilus JIM 8232
Subsystem of Generated by homology with MetaCyc database (JunGeng/Microbiota-D3), a genome-scale metabolic model of Streptococcus thermophilus JIM 8232. It holds 3 reactions and 2 genes.

1. citrate synthase (CITSYN-RXN), EC 2.3.3.16, 2.3.3.1
   acetyl-CoA + oxaloacetate + H2O → citrate + coenzyme A + H+  (system)
   Genes: WP_014621728.1

2. citrate hydro-lyase;citrate dehydratase;citrate hydro-lyase (cis-aconitate-forming);aconitase;aconitate hydratase;Cytoplasmic aconitate hydratase (ACONITATEDEHYDR-RXN)
   citrate ⇌ cis-aconitate + H2O  (system)
   Genes: WP_014621729.1

3. D-threo-isocitrate hydro-lyase (cis-aconitate-forming);aconitate hydratase;aconitase (ACONITATEHYDR-RXN)
   cis-aconitate + H2O ⇌ D-threo-isocitrate  (system)
   Genes: WP_014621729.1

Genes: WP_014621728.1, WP_014621729.1